One subsystem of AGORA2 Streptococcus agalactiae str Gottschalk 1002A, a genome-scale metabolic model of Streptococcus agalactiae str Gottschalk 1002A, version 2.01: 9 reactions and 17 genes.

1. 2-Hydroxybutyrate:NAD+ Oxidoreductase, EC 1.1.1.27
   2-Hydroxybutyrate + NAD+ ⇌ 2-Oxobutanoate + H+ + NADH  (cytosol)
   Genes: WP_000197052.1 or SAG0192_RS115025 or SAG0192_RS119975 or QOR44_RS04470 [WP_000127487.1]
   Rhea 36374; KEGG R01000; MetaNetX MNXR94796

2. 2-Oxobutanoate formate lyase, EC 2.3.1.54
   2-Oxobutanoate + CoA → Formate + Propanoyl-CoA  (cytosol)
   Genes: SAG0192_RS112145 or SAG0192_RS118575
   MetaNetX MNXR3938

3. Phosphate acetyltransferase, EC 2.3.1.8
   phosphate + Propanoyl-CoA → CoA + Propanoyl phosphate  (cytosol)
   Genes: SAG0192_RS115750 or WP_032455489.1
   MetaNetX MNXR4501

4. Propionate kinase, EC 2.7.2.1
   ADP + Propanoyl phosphate ⇌ ATP + Propionate  (cytosol)
   Genes: SAG0192_RS118005 or WP_000047535.1
   MetaNetX MNXR4375

5. S 2 Methyl 3 oxopropanoyl CoA pyruvate carboxyltransferase
   (S)-methylmalonyl-CoA(5-) + Pyruvate ⇌ Oxaloacetate + Propanoyl-CoA  (cytosol)
   Genes: SAG0192_RS115530 or WP_001016474.1
   MetaNetX MNXR84576

6. Malonyl CoA pyruvate carboxytransferase
   Malonyl-CoA + Pyruvate ⇌ Acetyl-CoA + Oxaloacetate  (cytosol)
   Genes: SAG0192_RS115530 or WP_001016474.1
   MetaNetX MNXR14578

7. Acetoacetyl Coenzyme A:Acetate Coa-Transferase, EC 6.2.1.16
   Acetoacetate + ATP + CoA → Acetoacetyl-CoA + AMP + Diphosphate  (cytosol)
   Genes: unknown gene and (SAG0192_RS113055 or WP_000894041.1)
   Rhea 16120; KEGG R01357; MetaNetX MNXR95136

8. ATP:branched-chain-fatty-acid 1-phosphotransferase
   ATP + H+ + Isobutyrate, 2-Methylpropanoate ⇌ 2-Methylpropanoyl phosphate + ADP  (cytosol)
   Genes: WP_000869694.1

9. 3-Oxopropanoate:NADP+ oxidoreductase (decarboxylating, CoA-acetylating)
   CoA + 3-oxopropanoate + NADP+ ⇌ H+ + Malonyl-CoA + NADPH  (cytosol)
   Genes: SAG0192_RS115565 or WP_000542452.1
   MetaNetX MNXR8994

Subsystem: Propanoate metabolism